GECKO model of The Consensus Genome-Scale Metabolic Model of Yeast (SchubertP/DeleteriousGenes): Porphyrin and chlorophyll metabolism
Organism: Saccharomyces cerevisiae S288C
45 reactions and 30 genes.

- H+ + L-glycine + succinyl-CoA + 3.76833 5-aminolevulinate synthase, mitochondrial -> 5-aminolevulinate + CO2 + CoA in the mitochondrion. 5-aminolevulinate synthase (EC 2.3.1.37), encoded by HEM1 [YDR232W].
- 2 5-aminolevulinate + 0.855426 Delta-aminolevulinic acid dehydratase -> H+ + 2 H2O + porphobilinogen in the cytoplasm. porphobilinogen synthase (EC 4.2.1.24), encoded by HEM2 [YGL040C].
- H2O + 4 porphobilinogen + 1.63023 Porphobilinogen deaminase -> 4 ammonium + preuroporphyrinogen in the cytoplasm. hydroxymethylbilane synthase (EC 2.5.1.61), encoded by HEM3 [YDL205C].
- preuroporphyrinogen + 1.39969 Uroporphyrinogen-III synthase -> H2O + uroporphyrinogen III in the cytoplasm. uroporphyrinogen-III synthase (EC 4.2.1.75), encoded by HEM4 [YOR278W].
- 2 S-adenosyl-L-methionine + uroporphyrinogen III + 29.1927 Uroporphyrinogen-III C-methyltransferase -> H+ + precorrin-2 + 2 S-adenosyl-L-homocysteine in the cytoplasm. uroporphyrinogen methyltransferase (EC 2.1.1.107), encoded by MET1 [YKR069W].
- precorrin-2 + NAD + 11.4816 Siroheme biosynthesis protein MET8 [Includes: Precorrin-2 dehydrogenase -> H+ + NADH + sirohydrochlorin in the cytoplasm. sirohydrochlorin dehydrogenase (EC 1.3.1.76, 4.99.1.4), encoded by MET8 [YBR213W]. PMID 11980703.
- iron(2+) + sirohydrochlorin + 11.6983 Siroheme biosynthesis protein MET8 [Includes: Precorrin-2 dehydrogenase -> 3 H+ + siroheme in the cytoplasm. sirohydrochlorin ferrochetalase (EC 1.3.1.76, 4.99.1.4), encoded by MET8 [YBR213W]. PMID 11980703.
- 4 H+ + uroporphyrinogen III + 0.213505 Uroporphyrinogen decarboxylase -> 4 CO2 + coproporphyrinogen III in the cytoplasm. uroporphyrinogen decarboxylase (uroporphyrinogen III) (EC 4.1.1.37), encoded by HEM12 [YDR047W].
- coproporphyrinogen III + 2 H+ + oxygen + 1.24797 Oxygen-dependent coproporphyrinogen-III oxidase -> 2 CO2 + 2 H2O + protoporphyrinogen in the cytoplasm. coproporphyrinogen oxidase (O2 required) (EC 1.3.3.3), encoded by HEM13 [YDR044W].
- 3 oxygen + 2 protoporphyrinogen + 128.859 Protoporphyrinogen oxidase -> 6 H2O + 2 protoporphyrin in the mitochondrion. protoporphyrinogen oxidase (EC 1.3.3.4), encoded by HEM14 [YER014W].
- iron(2+) + protoporphyrin + 61.877 Ferrochelatase, mitochondrial -> ferroheme b + 2 H+ in the mitochondrion. ferrochelatase (EC 4.99.1.1), encoded by HEM15 [YOR176W].
- farnesyl diphosphate + ferroheme b + H2O + 0.395231 Protoheme IX farnesyltransferase, mitochondrial -> diphosphate + heme o in the mitochondrion. Heme O synthase (EC 2.5.1.-), encoded by COX10 [YPL172C]. PMID 11788607.
- heme o [mitochondrion] + NADH [mitochondrion] + oxygen [mitochondrion] + 1.67547 Probable NADPH:adrenodoxin oxidoreductase, mitochondrial [cytoplasm] + 1.62842 Heme A synthase COX15 [mitochondrion] + 0.564041 Adrenodoxin homolog, mitochondrial [cytoplasm] -> H2O [mitochondrion] + heme a [mitochondrion] + NAD [mitochondrion]. heme O monooxygenase (EC 1.18.1.6), encoded by ARH1 [YDR376W] and COX15 [YER141W] and YAH1 [YPL252C]. PMID 11788607.
- ferroheme b + Apocytochrome c + 0.699789 Holocytochrome-c synthase -> ferricytochrome c in the mitochondrion. Cytochrome c heme lyase, encoded by CYC3 [YAL039C].
- ferroheme b + Apocytochrome c + 0.65142 Holocytochrome-c synthase -> Cytochrome c in the mitochondrion. Cytochrome c apocytochrome-c-lyase (iso1) (rev) (EC 4.4.1.-, 4.4.1.17), encoded by CYC3 [YAL039C].
- Cytochrome c + 0.65142 Holocytochrome-c synthase -> ferroheme b + Apocytochrome c in the mitochondrion. Cytochrome c apocytochrome-c-lyase (iso1) (EC 4.4.1.-, 4.4.1.17), encoded by CYC3 [YAL039C].
- ferroheme b + Apocytochrome c + 0.416895 Holocytochrome-c1 synthase -> Cytochrome c in the mitochondrion. Cytochrome c apocytochrome-c-lyase (iso2) (rev) (EC 4.4.1.-, 4.4.1.17), encoded by CYT2 [YKL087C].
- Cytochrome c + 0.416895 Holocytochrome-c1 synthase -> ferroheme b + Apocytochrome c in the mitochondrion. Cytochrome c apocytochrome-c-lyase (iso2) (EC 4.4.1.-, 4.4.1.17), encoded by CYT2 [YKL087C].
- 4 H+ + 4 iron(2+) + oxygen + 0.603818 Frataxin homolog, mitochondrial -> 2 H2O + 4 iron(3+) in the mitochondrion. Fe(II):oxygen oxidoreductase; Fe2+:oxygen oxidoreductase (EC 1.16.3.1), encoded by YFH1 [YDL120W].
- 2 H2O + 4 iron(3+) + 0.603818 Frataxin homolog, mitochondrial -> 4 H+ + 4 iron(2+) + oxygen in the mitochondrion. Fe(II):oxygen oxidoreductase; Fe2+:oxygen oxidoreductase (rev) (EC 1.16.3.1), encoded by YFH1 [YDL120W].
- NADH [mitochondrion] + 2 iron(2+) [mitochondrion] + [cysteine desulferase]-(S-sulfanyl)2-[disordered-form scaffold protein] complex [mitochondrion] + 0.150654 Frataxin homolog, mitochondrial [mitochondrion] + 0.434701 Probable NADPH:adrenodoxin oxidoreductase, mitochondrial [cytoplasm] + 0.146341 Adrenodoxin homolog, mitochondrial [cytoplasm] -> NAD [mitochondrion] + 5 H+ [mitochondrion] + [cysteine desulferase]-[scaffold protein-(2Fe-2S)] complex [mitochondrion]. Synthesis of [2Fe2S]2+, encoded by YFH1 [YDL120W] and ARH1 [YDR376W] and YAH1 [YPL252C].
- [cysteine desulferase]-[scaffold protein-(2Fe-2S)] complex + [Fe-S cluster biosynthesis co-chaperone] + 2.72928 J-type co-chaperone JAC1, mitochondrial -> [L-cysteine desulferase] + [co-chaperone]-[scaffold protein-(2Fe-2S)] complex in the mitochondrion. binding of first chaperone, encoded by JAC1 [YGL018C].
- L-cysteine + [L-cysteine desulferase] + 0.437019 Cysteine desulfurase + 0.0903933 Protein ISD11 -> L-alanine + [S-sulfanyl-L-cysteine desulferase]2 in the mitochondrion. ISC Cysteine desulfuration, encoded by NFS1 [YCL017C] and ISD11 [YER048W-A].
- [S-sulfanyl-L-cysteine desulferase]2 + [disordered-form [Fe-S] cluster scaffold protein] + 0.563077 Cysteine desulfurase -> [cysteine desulferase]-S-sulfanyl-[disordered-form scaffold protein] complex in the mitochondrion. ISC desulfurase binding to IscU and transfer of SH to IscU, encoded by NFS1 [YCL017C].
- L-cysteine + [cysteine desulferase]-S-sulfanyl-[disordered-form scaffold protein] complex + 0.563077 Cysteine desulfurase -> L-alanine + [cysteine desulferase]-(S-sulfanyl)2-[disordered-form scaffold protein] complex in the mitochondrion. ISC Cysteine desulfuration and  SH transfer to IscU, encoded by NFS1 [YCL017C].
- [co-chaperone]-[scaffold protein-(2Fe-2S)] complex + [Fe-S cluster biosynthesis chaperone]-ATP + 0.28837 J-type co-chaperone JAC1, mitochondrial + 0.958208 Iron-sulfur cluster biogenesis chaperone, mitochondrial -> [chaperone-ATP]-[co-chaperone]-[scaffold protein-(2Fe-2S)] complex in the mitochondrion. binding of second chaperone, encoded by JAC1 [YGL018C] and SSQ1 [YLR369W].
- [chaperone-ATP]-[co-chaperone]-[scaffold protein-(2Fe-2S)] complex + 3 H+ + H2O + 0.28837 J-type co-chaperone JAC1, mitochondrial + 0.958208 Iron-sulfur cluster biogenesis chaperone, mitochondrial -> phosphate + [2Fe-2S] iron-sulfur cluster + [Fe-S cluster biosynthesis co-chaperone] + [chaperone-ADP]-[disordered-form scaffold protein] complex in the mitochondrion. transfer of [2Fe2S] cluster (to apoportein), encoded by JAC1 [YGL018C] and SSQ1 [YLR369W].
- [2Fe-2S] iron-sulfur cluster [mitochondrion] + ATP [mitochondrion] + H2O [mitochondrion] + 0.602347 Iron-sulfur clusters transporter ATM1, mitochondrial [cytoplasm] -> ADP [mitochondrion] + H+ [mitochondrion] + phosphate [mitochondrion] + [2Fe-2S] iron-sulfur cluster [cytoplasm]. export of [2FE2S] cluster to cytosol, encoded by ATM1 [YMR301C].
- [chaperone-ADP]-[disordered-form scaffold protein] complex + ATP + 1.85447 Iron-sulfur cluster biogenesis chaperone, mitochondrial -> ADP + [Fe-S cluster biosynthesis chaperone]-ATP + [disordered-form [Fe-S] cluster scaffold protein] in the mitochondrion. restore second chaperone, encoded by SSQ1 [YLR369W].
- NADPH [cytoplasm] + 2 iron(3+) [vacuole] + 0.637055 Ferric reductase transmembrane component 6 [cytoplasm] -> H+ [cytoplasm] + 2 iron(2+) [cytoplasm] + NADP(+) [cytoplasm]. Fe(II):NADP+ oxidoreductase (EC 1.16.1.7), encoded by FRE6 [YLL051C].
- H+ [cytoplasm] + 2 iron(2+) [cytoplasm] + NADP(+) [cytoplasm] + 0.637055 Ferric reductase transmembrane component 6 [cytoplasm] -> NADPH [cytoplasm] + 2 iron(3+) [vacuole]. Fe(II):NADP+ oxidoreductase (rev) (EC 1.16.1.7), encoded by FRE6 [YLL051C].
- H+ [cytoplasm] + 2 iron(2+) [cytoplasm] + NADP(+) [cytoplasm] + 0.62216 Ferric/cupric reductase transmembrane component 2 [cytoplasm] -> NADPH [cytoplasm] + 2 iron(3+) [extracellular]. Fe(II):NADP+ oxidoreductase (iso1) (rev) (EC 1.16.1.7), encoded by FRE2 [YKL220C].
- NADPH [cytoplasm] + 2 iron(3+) [extracellular] + 0.62216 Ferric/cupric reductase transmembrane component 2 [cytoplasm] -> H+ [cytoplasm] + 2 iron(2+) [cytoplasm] + NADP(+) [cytoplasm]. Fe(II):NADP+ oxidoreductase (iso1) (EC 1.16.1.7), encoded by FRE2 [YKL220C].
- H+ [cytoplasm] + 2 iron(2+) [cytoplasm] + NADP(+) [cytoplasm] + 0.613434 Probable ferric reductase transmembrane component 8 [cytoplasm] -> NADPH [cytoplasm] + 2 iron(3+) [extracellular]. Fe(II):NADP+ oxidoreductase (iso2) (rev) (EC 1.16.1.7), encoded by FRE8 [YLR047C].
- NADPH [cytoplasm] + 2 iron(3+) [extracellular] + 0.613434 Probable ferric reductase transmembrane component 8 [cytoplasm] -> H+ [cytoplasm] + 2 iron(2+) [cytoplasm] + NADP(+) [cytoplasm]. Fe(II):NADP+ oxidoreductase (iso2) (EC 1.16.1.7), encoded by FRE8 [YLR047C].
- H+ [cytoplasm] + 2 iron(2+) [cytoplasm] + NADP(+) [cytoplasm] + 0.612696 Ferric/cupric reductase transmembrane component 1 [cytoplasm] -> NADPH [cytoplasm] + 2 iron(3+) [extracellular]. Fe(II):NADP+ oxidoreductase (iso3) (rev) (EC 1.16.1.7), encoded by FRE1 [YLR214W].
- NADPH [cytoplasm] + 2 iron(3+) [extracellular] + 0.612696 Ferric/cupric reductase transmembrane component 1 [cytoplasm] -> H+ [cytoplasm] + 2 iron(2+) [cytoplasm] + NADP(+) [cytoplasm]. Fe(II):NADP+ oxidoreductase (iso3) (EC 1.16.1.7), encoded by FRE1 [YLR214W].
- H+ [cytoplasm] + 2 iron(2+) [cytoplasm] + NADP(+) [cytoplasm] + 0.637257 Ferric reductase transmembrane component 4 [cytoplasm] -> NADPH [cytoplasm] + 2 iron(3+) [extracellular]. Fe(II):NADP+ oxidoreductase (iso4) (rev) (EC 1.16.1.7), encoded by FRE4 [YNR060W].
- NADPH [cytoplasm] + 2 iron(3+) [extracellular] + 0.637257 Ferric reductase transmembrane component 4 [cytoplasm] -> H+ [cytoplasm] + 2 iron(2+) [cytoplasm] + NADP(+) [cytoplasm]. Fe(II):NADP+ oxidoreductase (iso4) (EC 1.16.1.7), encoded by FRE4 [YNR060W].
- H+ [cytoplasm] + 2 iron(2+) [cytoplasm] + NADP(+) [cytoplasm] + 0.550932 Ferric/cupric reductase transmembrane component 7 [cytoplasm] -> NADPH [cytoplasm] + 2 iron(3+) [extracellular]. Fe(II):NADP+ oxidoreductase (iso5) (rev) (EC 1.16.1.7), encoded by FRE7 [YOL152W].
- NADPH [cytoplasm] + 2 iron(3+) [extracellular] + 0.550932 Ferric/cupric reductase transmembrane component 7 [cytoplasm] -> H+ [cytoplasm] + 2 iron(2+) [cytoplasm] + NADP(+) [cytoplasm]. Fe(II):NADP+ oxidoreductase (iso5) (EC 1.16.1.7), encoded by FRE7 [YOL152W].
- H+ [cytoplasm] + 2 iron(2+) [cytoplasm] + NADP(+) [cytoplasm] + 0.626177 Ferric reductase transmembrane component 3 [cytoplasm] -> NADPH [cytoplasm] + 2 iron(3+) [extracellular]. Fe(II):NADP+ oxidoreductase (iso6) (rev) (EC 1.16.1.7), encoded by FRE3 [YOR381W].
- NADPH [cytoplasm] + 2 iron(3+) [extracellular] + 0.626177 Ferric reductase transmembrane component 3 [cytoplasm] -> H+ [cytoplasm] + 2 iron(2+) [cytoplasm] + NADP(+) [cytoplasm]. Fe(II):NADP+ oxidoreductase (iso6) (EC 1.16.1.7), encoded by FRE3 [YOR381W].
- H+ [cytoplasm] + 2 iron(2+) [cytoplasm] + NADP(+) [cytoplasm] + 0.623869 Ferric reductase transmembrane component 5 [cytoplasm] -> NADPH [cytoplasm] + 2 iron(3+) [extracellular]. Fe(II):NADP+ oxidoreductase (iso7) (rev) (EC 1.16.1.7), encoded by FRE5 [YOR384W].
- NADPH [cytoplasm] + 2 iron(3+) [extracellular] + 0.623869 Ferric reductase transmembrane component 5 [cytoplasm] -> H+ [cytoplasm] + 2 iron(2+) [cytoplasm] + NADP(+) [cytoplasm]. Fe(II):NADP+ oxidoreductase (iso7) (EC 1.16.1.7), encoded by FRE5 [YOR384W].